Complete_Halomonas (EnuhBlaise/Halomonas-elongata-Genome-Scale-Model), a genome-scale metabolic model of an organism or community that the file does not name: subsystems with one or two reactions
The model file names no subsystems; reactions are grouped by the subsystem or pathway that their identifiers have in BiGG, VMH, KEGG or MetaCyc, so a group may be only a fragment of its pathway.

- CoA + 3-Oxoadipyl-CoA → Acetyl-CoA + Succinyl-CoA in the cytosol. 3-oxoadipyl-CoA thiolase (EC 2.3.1.174), encoded by fig_6666666_879901_peg_3162 or fig_6666666_879901_peg_3280.
Subsystem: Benzoate degradation

- 4-Aminobutanal + H2O + NADP+ → 4-Aminobutanoate + 2 H+ + NADPH in the cytosol. 4-Aminobutyraldehyde:NAD+ oxidoreductase (EC 1.2.1.3), encoded by fig_6666666_879901_peg_1438 or fig_6666666_879901_peg_957.
Subsystem: Urea cycle and metabolism of amino groups

- N-Acetyl-D-glucosamine 6-phosphate ⇌ N-Acetyl-D-glucosamine 1-phosphate in the cytosol. Phosphoacetylglucosamine mutase (EC 5.4.2.3), no gene assigned.
Subsystem: Aminosugars metabolism

- CoA + NAD+ + R Acetoin → Acetaldehyde + Acetyl-CoA + H+ + NADH in the cytosol. Acetoin dehydrogenase, encoded by fig_6666666_879901_peg_563.
Subsystem: Alternate Carbon, Butanediol Metabolism

- 5-amino-1-(5-phospho-D-ribosyl)imidazole + ATP + CO2 + H2O → 5-amino-1-(5-phospho-D-ribosyl)imidazole-4-carboxylate + ADP + 2 H+ + Phosphate in the cytosol. Phosphoribosylaminoimidazole carboxylase  ATP dependent, encoded by fig_6666666_879901_peg_1233.
Subsystem: Purine metabolism (De novo)

- 5-amino-1-(5-phospho-D-ribosyl)imidazole + CO2 ⇌ 5-amino-1-(5-phospho-D-ribosyl)imidazole-4-carboxylate + H+ in the cytosol. Phosphoribosylaminoimidazole carboxylase (EC 4.1.1.21), encoded by fig_6666666_879901_peg_1232 and fig_6666666_879901_peg_1233.
Subsystem: IMP Biosynthesis

- Hydrogen peroxide + Methanol → Formaldehyde + 2 H2O in the cytosol. Peroxidase (multiple substrates) (EC 1.11.1.7), encoded by fig_6666666_879901_peg_1253.
- Formaldehyde + H2O + NAD+ → Formate + 2 H+ + NADH in the cytosol. Aldehyde dehydrogenase  formaldehyde  NAD (EC 1.2.1.46), encoded by fig_6666666_879901_peg_3013 or fig_6666666_879901_peg_4010 or fig_6666666_879901_peg_441 or fig_6666666_879901_peg_913.
Subsystem: Redox Metabolism

- Allantoin [extracellular space] + H+ [extracellular space] ⇌ Allantoin [cytosol] + H+ [cytosol]. Allantoin transport in via proton symport, encoded by fig_6666666_879901_peg_1173 or fig_6666666_879901_peg_1174.
Subsystem: Purine metabolism

- Betaine aldehyde + H2O + NADP+ → Glycine betaine + 2 H+ + NADPH in the cytosol. Betaine-aldehyde dehydrogenase (EC 1.2.1.8), encoded by fig_6666666_879901_peg_3736 or fig_6666666_879901_peg_580.
- H2O + Choline sulfate → Choline + H+ + Sulfate in the cytosol. CHOLINE-SULFATASE-RXN (EC 3.1.6.6), encoded by fig_6666666_879901_peg_1189.
Subsystem: Alternate Carbon and Nitrogen source, Amines and Polyamines Metabolism

- Choline + NAD+ → Betaine aldehyde + H+ + NADH in the cytosol. Choline dehydrogenase (EC 1.1.1.1), encoded by fig_6666666_879901_peg_3737.
- H+ + Ammonium hydroxide ⇌ H2O + Ammonium in the cytosol. NH4OH dissociation, no gene assigned.
Subsystem: Other Amino Acid Metabolism

- Choline + FAD → Betaine aldehyde + FADH2 in the cytosol. Choline dehydrogenase  FAD dependent (EC 1.1.99.1), encoded by fig_6666666_879901_peg_1223.
Subsystem: Other function

- Cyanate [extracellular space] + H+ [extracellular space] → Cyanate [cytosol] + H+ [cytosol]. Cyanate transport via proton symport, encoded by fig_6666666_879901_peg_376.
Subsystem: Putative Transporters

- 2 H2O + Cyanophycin (multi-Larginyl-poli [L--aspartic acid]) polimer (n+2) → L-Arginine + L-Aspartate + Cyanophycin (multi-Larginyl-poli [L--aspartic acid]) polimer (n) in the cytosol. Cyanophycinase, encoded by fig_6666666_879901_peg_923.
- L-Arginine + L-Aspartate + 2 ATP + Cyanophycin (multi-Larginyl-poli [L--aspartic acid]) polimer (n) → 2 ADP + 2 H+ + 2 Phosphate + Cyanophycin (multi-Larginyl-poli [L--aspartic acid]) polimer (n+2) in the cytosol. Cyanophycin sinthetase, encoded by fig_6666666_879901_peg_922.
Subsystem: cyanophycin metabolism

- CTP + H+ + H2O → Ammonium + UTP in the cytosol. DCTP deaminase (EC 3.5.4.13), encoded by fig_6666666_879901_peg_34.
Subsystem: Pyrimidine metabolism

- 5,6-dihydrouracil + H2O → H+ + N-Carbamoyl-beta-alanine in the cytosol. Dihydropyrimidinase (5,6-dihydrouracil) (EC 3.5.2.2), no gene assigned.
- 2 H+ + H2O + N-Carbamoyl-beta-alanine → Beta-Alanine + CO2 + Ammonium in the cytosol. B-ureidopropionase (EC 3.5.1.6), encoded by fig_6666666_879901_peg_3226.
Subsystem: Pyrimidine catabolism

- GTP + 3 H2O → Formate + 2 H+ + Diphosphate + 2 5 Diamino 6 hydroxy 4 5 phosphoribosylamino pyrimidine in the cytosol. GTP cyclohydrolase II, encoded by fig_6666666_879901_peg_2754 or fig_6666666_879901_peg_2987 or fig_6666666_879901_peg_3985.
- H+ + H2O + 2 5 Diamino 6 hydroxy 4 5 phosphoribosylamino pyrimidine → 5-Amino-6-(5'-phosphoribosylamino)uracil + Ammonium in the cytosol. Diaminohydroxyphosphoribosylaminopyrimidine deaminase, encoded by fig_6666666_879901_peg_2753.
Subsystem: Riboflavin metabolism

- H+ + NADH + 6,7-Dihydrobiopterin → NAD+ + Tetrahydrobiopterin in the cytosol. 6,7-dihydropteridine reductase (EC 1.5.1.34), encoded by fig_6666666_879901_peg_1366.
Subsystem: Tetrahydrobiopterin

- Formate + NAD+ → CO2 + NADH in the cytosol. Formate dehydrogenase (EC 1.2.1.2), encoded by fig_6666666_879901_peg_2237 or fig_6666666_879901_peg_3696 or (fig_6666666_879901_peg_3693 and fig_6666666_879901_peg_3694 and fig_6666666_879901_peg_3695).
Subsystem: Methane metabolism

- 2 Flavodoxin semi oxidized + NADPH → 2 Flavodoxin reduced + H+ + NADP+ in the cytosol. Flavodoxin reductase (NADPH), encoded by fig_6666666_879901_peg_2993.
Subsystem: Iron uptake and metabolism

- FMN + H+ + NADPH → NADP+ + Flavin mononucleotide reduced in the cytosol. FMN reductase  NADPH dependent, encoded by fig_6666666_879901_peg_1341.
- 2 H+ [cytosol] + Nitrate [cytosol] + Menaquinol 7 [cytosol] → H2O [cytosol] + Nitrite [cytosol] + 2 H+ [extracellular space] + Menaquinone 7 [cytosol]. Nitrate reductase, encoded by fig_6666666_879901_peg_2113.
Subsystem: Membrane bioenergetics

- 5,6,7,8-Tetrahydrofolate + S Aminomethyldihydrolipoylprotein → 5,10-Methylenetetrahydrofolate + Ammonium + Dihydrolipolprotein in the cytosol. Glycine cleavage complex (EC 2.1.2.10), encoded by fig_6666666_879901_peg_3699.
Subsystem: One carbon pool by folate

- H2O + Tryptophanyl-beta-D-glucuronide → D-Glucuronate + H+ + L-Tryptophan in the cytosol. Beta-glucuronidase (tryptophanyl), no gene assigned.
- L-Tryptophan + UDP-D-glucuronate ⇌ UDP + Tryptophanyl-beta-D-glucuronide in the cytosol. Glucuronosyltransferase (tryptophanyl), no gene assigned.
Subsystem: Galactose metabolism

- 2 Reduced glutathione + Hydrogen peroxide → Oxidized glutathione + 2 H2O in the cytosol. Glutathione peridoxase (EC 1.11.1.9), encoded by fig_6666666_879901_peg_1392 or fig_6666666_879901_peg_2311.
Subsystem: Glutathione metabolism

- Hydroxymethylglutaryl CoA C27H39N7O20P3S → Acetoacetate + Acetyl-CoA in the cytosol. Hydroxymethylglutaryl-CoA lyase (EC 4.1.3.4), encoded by fig_6666666_879901_peg_827 or fig_6666666_879901_peg_904.
Subsystem: Terpenoid backbone biosynthesis

- Acetyl-CoA + 20 H+ + 7 Malonyl-CoA + 14 NADPH → 7 CO2 + 8 CoA + 6 H2O + Hexadecanoate (n-C16:0) + 14 NADP+ in the cytosol. B-ketoacyl synthetase (palmitate, n-C16:0) (EC 2.3.1.85), encoded by fig_6666666_879901_peg_897 or (fig_6666666_879901_peg_3264 and fig_6666666_879901_peg_897).
Subsystem: Fatty acid elongation

- Potassium [cytosol] + H+ [extracellular space] → H+ [cytosol] + Potassium [extracellular space]. Potassium transport out via proton antiport, encoded by fig_6666666_879901_peg_1783 or fig_6666666_879901_peg_1787 or fig_6666666_879901_peg_1789 or fig_6666666_879901_peg_1790 or fig_6666666_879901_peg_1791 or fig_6666666_879901_peg_1794.
Subsystem: Channel-type facilitator

- Menaquinol 8 + 2 Pyruvate + Dihydrolipoyl carrier protein LarG ⇌ 2 D-Lactate + Menaquinone 8 + Lipoyl carrier protein LarG in the cytosol. Lactate dehydrogenase, encoded by fig_6666666_879901_peg_3206.
Subsystem: Anaplerotic Pathway

- H2O + Maltose 6'-phosphate → D-Glucose 6-phosphate + D-Glucose in the cytosol. Maltose 6  phosphate glucosidase (EC 3.2.1.122), no gene assigned.
- H2O + Maltose → 2 D-Glucose in the cytosol. Alpha glucosidase (EC 3.2.1.20), encoded by fig_6666666_879901_peg_2649.
Subsystem: Starch and sucrose metabolism

- GTP + H+ + D-Mannose 1-phosphate → GDP-D-mannose + Diphosphate in the cytosol. Mannose 1 phosphate guanylyltransferase (EC 2.7.7.13), encoded by fig_6666666_879901_peg_1814.
- NAD+ + D-Sorbitol → D-Fructose + H+ + NADH in the cytosol. D sorbitol dehydrogenase  D fructose producing (EC 1.1.1.15), no gene assigned.
Subsystem: Fructose and mannose metabolism

- H+ + H2O + 5-Methylcytosine ⇌ Ammonium + Thymine in the cytosol. 5-Methylcytosine aminohydrolase (EC 3.5.4.1), encoded by fig_6666666_879901_peg_2525.
Subsystem: Nucleotide Metabolism

- 2-C-methyl-D-erythritol 2,4-cyclodiphosphate + H+ → 1-hydroxy-2-methyl-2-(E)-butenyl 4-diphosphate + H2O in the cytosol. 2C-methyl-D-erythritol 2,4 cyclodiphosphate dehydratase, encoded by fig_6666666_879901_peg_1418.
Subsystem: Polyprenyl Metabolism

- CoA + NAD+ + Propanal ⇌ H+ + NADH + Propanoyl-CoA in the cytosol. Methylmalonate-semialdehyde dehydrogenase (propanol) (EC 1.2.1.87), encoded by fig_6666666_879901_peg_3084.
Subsystem: 1 2 Propanediol Catabolism

- CoA + Malonate semialdehyde + NAD+ → Acetyl-CoA + CO2 + NADH in the cytosol. Methylmalonate-semialdehyde dehydrogenase (malonic semialdehyde) (EC 1.2.1.27), encoded by fig_6666666_879901_peg_3084.
Subsystem: Inositol Metabolism

- H+ + 5,10-Methylenetetrahydrofolate + 2 NADH + Ferredoxin (oxidized form 4:2) ⇌ 5-Methyltetrahydrofolate + 2 NAD+ + Ferredoxin (reduced form 4:2) in the cytosol. 5,10-methylenetetrahydrofolate reductase (Ferredoxin) Electron bifurcating, encoded by fig_6666666_879901_peg_3921 and fig_6666666_879901_peg_3922.
Subsystem: Wood Ljungadhl Pathway

- 4.5 H+ [cytosol] + NADH [cytosol] + Ubiquinone-8 [cytosol] → NAD+ [cytosol] + Ubiquinol-8 [cytosol] + 3.5 H+ [extracellular space]. NADH dehydrogenase (ubiquinone-8 & 3.5 protons) (EC 1.6.5.3), encoded by fig_6666666_879901_peg_1787.
- H+ + NADPH + Succinyl-CoA ⇌ CoA + NADP+ + Succinic semialdehyde in the cytosol. Succinyl-coA reductase (NADPH) (EC 1.2.1.76), encoded by fig_6666666_879901_peg_3567.
Subsystem: Oxidoreduction of electron transfer metabolites

- H+ + Nicotinate + 5-Phospho-alpha-D-ribose 1-diphosphate → Nicotinate D-ribonucleotide + Diphosphate in the cytosol. NAPRTase (EC 2.4.2.11), encoded by fig_6666666_879901_peg_2658.
Subsystem: Nicotinate and nicotinamide metabolism

- H+ + Ammonia ⇌ Ammonium in the cytosol. Ammomnium proton dissociation, spontaneous (no gene).
Subsystem: Other

- ATP + H2O → ADP + H+ + Phosphate in the cytosol. Nucleoside-triphosphatase (ATP) (EC 3.6.4.9), encoded by fig_6666666_879901_peg_2929 or fig_6666666_879901_peg_3133 or fig_6666666_879901_peg_3149.
- ATP + H2O → ADP + H+ + Phosphate in the cytosol. ATP maintenance requirement (EC 3.6.1.15, 3.6.1.3, 3.6.1.5), spontaneous (no gene).
Subsystem: Biomass and maintenance functions

- Nitrate + Reduced thioredoxin → H2O + Nitrite + Oxidized thioredoxin in the cytosol. NTRARz, encoded by fig_6666666_879901_peg_2300.
Subsystem: Nitrite metabolism

- ATP [cytosol] + H2O [cytosol] + Ornithine [extracellular space] → ADP [cytosol] + H+ [cytosol] + Ornithine [cytosol] + Phosphate [cytosol]. Ornithine transport via ABC system (EC 3.6.3.21), encoded by (fig_6666666_879901_peg_1493 and fig_6666666_879901_peg_25) or (fig_6666666_879901_peg_1216 and fig_6666666_879901_peg_1217 and fig_6666666_879901_peg_1482).
Subsystem: ORN transport

- H+ + Oxalate → CO2 + Formate in the cytosol. Oxalate decarboxylase (EC 4.1.1.2), encoded by fig_6666666_879901_peg_2836.
Subsystem: Photorespiration/Glyoxylate Degredation

- H+ + Pyruvate + Lipoamide → CO2 + S-Acetyldihydrolipoamide in the cytosol. Pyruvate dehydrogenase (lipoamide) (EC 1.2.4.1), encoded by fig_6666666_879901_peg_2773.
- CoA + S-Acetyldihydrolipoamide ⇌ Acetyl-CoA + Dihydrolipoamide in the cytosol. Pyruvate dehydrogenase (dihydrolipoamide) reversible (EC 2.3.1.12), encoded by fig_6666666_879901_peg_2774.
Subsystem: Gluconeogenesis

- O2 + L-Phenylalanine + Tetrahydrobiopterin → H2O + L-Tyrosine + 6,7-Dihydrobiopterin in the cytosol. L-Phenylalanine,tetrahydrobiopterin:oxygen oxidoreductase (4-hydroxylating) Phenylalanine, tyrosine and tryptophan biosynthesis EC:1.14.16.1, encoded by fig_6666666_879901_peg_67.
Subsystem: Homogentisate Pathway

- ATP + Diphosphate → ADP + Inorganic triphosphate in the cytosol. Polyphosphate kinase, encoded by fig_6666666_879901_peg_1755.
Subsystem: Respiration

- O2 + Pyridoxine → Hydrogen peroxide + Pyridoxal in the cytosol. Pyridoxine oxidase (EC 1.4.3.5), encoded by fig_6666666_879901_peg_1997 or fig_6666666_879901_peg_229.
Subsystem: Vitamin B6 metabolism

- 2 Hydrogen peroxide + Pyridoxamine → 2 H2O + Ammonium + 0.5 O2 + Pyridoxal in the cytosol. Pyridoxal oxidase (EC 1.4.3.5), encoded by fig_6666666_879901_peg_229.
Subsystem: Pyridoxine Metabolism

- H2O + Raffinose → D-Fructose + Melibiose in the cytosol. Raffinose hydrolyzing enzyme (EC 3.2.1.26), encoded by fig_6666666_879901_peg_3765.
Subsystem: Raffinose Metabolism

- H2O + Raffinose → D-Fructose + Melibiose in the periplasm. Raffinose hydrolase (EC 3.2.1.26), encoded by fig_6666666_879901_peg_3765.
Subsystem: Alternate Carbon source

- H+ [extracellular space] + D-Sorbitol [extracellular space] → H+ [cytosol] + D-Sorbitol [cytosol]. D sorbitol transport in via proton symport, encoded by fig_6666666_879901_peg_960.
Subsystem: Secondary transporters

- ATP [cytosol] + H2O [cytosol] + Succinate [extracellular space] → ADP [cytosol] + H+ [cytosol] + Phosphate [cytosol] + Succinate [cytosol]. Succinate transport via ABC system, encoded by fig_6666666_879901_peg_328.
Subsystem: SUCC transport

- Hydrogen peroxide + Reduced thioredoxin → 2 H2O + Oxidized thioredoxin in the cytosol. Hydrogen peroxide reductase (thioredoxin) (EC 1.11.1.16), encoded by fig_6666666_879901_peg_2764 or fig_6666666_879901_peg_4058 or (fig_6666666_879901_peg_1480 and fig_6666666_879901_peg_2764) or (fig_6666666_879901_peg_2764 and fig_6666666_879901_peg_2925).
Subsystem: Cofactor and Prosthetic Group Metabolism

- H2O + Thiamin → 4-Amino-5-hydroxymethyl-2-methylpyrimidine + 4-Methyl-5-(2-hydroxyethyl)-thiazole + H+ in the cytosol. Thiaminase (EC 3.5.99.2), encoded by fig_6666666_879901_peg_1244 or fig_6666666_879901_peg_2248.
Subsystem: Thiamine metabolism

- 2-Oxoglutarate + L-Tryptophan ⇌ L-Glutamate + Indolepyruvate in the cytosol. Tryptophan transaminase (EC 2.6.1.27), encoded by fig_6666666_879901_peg_1319 or fig_6666666_879901_peg_1620 or fig_6666666_879901_peg_3597 or fig_6666666_879901_peg_753.
Subsystem: Tryptophan metabolism

- H2O + UDP-N-acetyl-D-glucosamine → N-Acetyl-D-mannosamine + H+ + UDP in the cytosol. UDP-N-acetyl-D-glucosamine 2-epimerase (Hydrolysis) (EC 5.1.3.7), no gene assigned.
Subsystem: Aminosugar metabolism

- 2 H+ + H2O + Urea → CO2 + 2 Ammonium in the cytosol. Urease (EC 3.5.1.5), encoded by fig_6666666_879901_peg_40 or fig_6666666_879901_peg_45 or (fig_6666666_879901_peg_43 and fig_6666666_879901_peg_44 and fig_6666666_879901_peg_45) or (fig_6666666_879901_peg_40 and fig_6666666_879901_peg_41 and fig_6666666_879901_peg_42 and fig_6666666_879901_peg_43 and fig_6666666_879901_peg_44 and fig_6666666_879901_peg_45 and fig_6666666_879901_peg_46).
Subsystem: UREA CYCLE

- 2 H2O + O2 + Urate → Allantoin + CO2 + Hydrogen peroxide in the cytosol. Uricase (EC 1.7.3.3), encoded by fig_6666666_879901_peg_1177 or fig_6666666_879901_peg_1178 or (fig_6666666_879901_peg_1172 and fig_6666666_879901_peg_3001).
Subsystem: Nucleotides and nucleic acids

- Acetoacetyl-CoA + H+ + NADPH ⇌ (R)-3-Hydroxybutyryl-CoA + NADP+ in the cytosol. Acetoacetyl CoA reductase (EC 1.1.1.36), encoded by fig|6666666.858611.peg.8 or fig|6666666.858611.peg.841.
Subsystem: PHB byosynthesis

- L-Aspartate 4-semialdehyde + H2O + NADP+ ⇌ L-Aspartate + 2 H+ + NADPH in the cytosol. L aspartate semialdehyde dehydrogenase NADP, encoded by fig|42054.10.peg.2538 or fig|42054.10.peg.407.
Subsystem: Alternate Carbon and Nitrogen source, Ectoine Metabolism